ABH and Lewis epitopes biosynthesis from type 2 precursor disaccharide in an organism or community that the file does not name
Subsystem of Mergem of draft translated to metanetx (mergem v1.1.0) (natJimenez/eukaryo_methods), a genome-scale metabolic model of an organism or community that the file does not name. It holds 9 reactions and 18 genes.
The model file names no subsystems; reactions are grouped by the subsystem or pathway that their identifiers have in BiGG, VMH, KEGG or MetaCyc, so a group may be only a fragment of its pathway.

reaction | equation | compartment | EC | gene rule | PMID
MNXR115145: β-N-acetylglucosaminylglycopeptide β-1,4-galactosyltransferase | an N-acetyl-β-D-glucosaminyl-R + UDP-α-D-galactose -> a type 2 histo-blood group antigen precursor disaccharide + H+ + UDP | cytosol | - | gp_EGV__NINE____SIX____FOUR____SIX____SIX______FOUR____SIX______ONE__ or gp_EGW__ZERO____FIVE____FIVE____ZERO____NINE______FOUR____SIX______ONE__ or gp_EGW__ZERO____EIGHT____ONE____ZERO____EIGHT______FOUR____SIX______ONE__ or gp_EGW__ZERO____EIGHT____FIVE____SIX____ONE______FOUR____SIX______ONE__ or gp_EGW__ONE____THREE____TWO____FOUR____EIGHT______FOUR____SIX______ONE__ or gp_EGW__ZERO____EIGHT____SEVEN____SEVEN____FIVE______FOUR____SIX______ONE__ or gp_EGW__ZERO____TWO____FOUR____ZERO____FOUR______FOUR____SIX______ONE__ or gp_EGW__ZERO____TWO____FOUR____SEVEN____FOUR______FOUR____SIX______ONE__ | -
MNXR115171: type 2 precursor disaccharide α-2,3-sialyltransferase | CMP-N-acetyl-β-neuraminate + a type 2 histo-blood group antigen precursor disaccharide -> an N-acetyl-α-neuraminyl-(2→3)-β-D-galactosyl-(1→4)-N-acetyl-β-D-glucosaminyl-R + CMP + H+ | cytosol | - | gp_EGW__ZERO____EIGHT____ONE____ONE____FIVE______FOUR____SIX______ONE__ or gp_EGV__NINE____NINE____SEVEN____ONE____ZERO______FOUR____SIX______ONE__ | -
MNXR121543: α(2,3)sialyl-N-acetyllactosamine α-3-fucosyltransferase | GDP-β-L-fucose + an N-acetyl-α-neuraminyl-(2→3)-β-D-galactosyl-(1→4)-N-acetyl-β-D-glucosaminyl-R -> a sialyl-Lewis x epitope + H+ + GDP | cytosol | - | gp_EGW__ZERO____ONE____ZERO____SIX____SEVEN______FOUR____SIX______ONE__ or gp_EGV__NINE____THREE____SEVEN____THREE____FOUR______FOUR____SIX______ONE__ or gp_EGV__NINE____THREE____SEVEN____THREE____THREE______FOUR____SIX______ONE__ | -
MNXR115898: α-(1,3)-fucosyltransferase | GDP-β-L-fucose + a type 2 histo-blood group antigen precursor disaccharide -> a Lewis x epitope + H+ + GDP | cytosol | - | gp_EGW__ZERO____ONE____ZERO____SIX____SEVEN______FOUR____SIX______ONE__ or gp_EGV__NINE____THREE____SEVEN____THREE____FOUR______FOUR____SIX______ONE__ or gp_EGV__NINE____THREE____SEVEN____THREE____THREE______FOUR____SIX______ONE__ | -
MNXR121533: type 2 H-antigen N-acetyl-α-D-galactosaminyltransferase | UDP-N-acetyl-α-D-galactosamine + an H type 2 histo-blood group antigen -> H+ + an A type 2 histo-blood group antigen + UDP | cytosol | - | gp_EGW__ONE____THREE____SEVEN____ZERO____TWO______FOUR____SIX______ONE__ or gp_EGV__NINE____NINE____SIX____NINE____NINE______FOUR____SIX______ONE__ or gp_EGW__ONE____FOUR____TWO____TWO____NINE______FOUR____SIX______ONE__ or gp_EGW__ZERO____SIX____NINE____ZERO____THREE______FOUR____SIX______ONE__ or gp_EGW__ZERO____SEVEN____TWO____THREE____ZERO______FOUR____SIX______ONE__ | -
MNXR121540: A type 2 antigen 3-L-fucosyltransferase | GDP-β-L-fucose + an A type 2 histo-blood group antigen -> an A (Lewis y) histo-blood group epitope + H+ + GDP | cytosol | - | gp_EGW__ZERO____ONE____ZERO____SIX____SEVEN______FOUR____SIX______ONE__ or gp_EGV__NINE____THREE____SEVEN____THREE____FOUR______FOUR____SIX______ONE__ or gp_EGV__NINE____THREE____SEVEN____THREE____THREE______FOUR____SIX______ONE__ | -
MNXR121535: type 2 H-antigen N-acetyl-α-D-galactosaminyltransferase | UDP-α-D-galactose + an H type 2 histo-blood group antigen -> a B type 2 histo-blood group antigen + UDP + H+ | cytosol | - | gp_EGW__ONE____THREE____SEVEN____ZERO____TWO______FOUR____SIX______ONE__ or gp_EGV__NINE____NINE____SIX____NINE____NINE______FOUR____SIX______ONE__ or gp_EGW__ONE____FOUR____TWO____TWO____NINE______FOUR____SIX______ONE__ or gp_EGW__ZERO____SIX____NINE____ZERO____THREE______FOUR____SIX______ONE__ or gp_EGW__ZERO____SEVEN____TWO____THREE____ZERO______FOUR____SIX______ONE__ | -
MNXR121541: B type 2 antigen 3-L-fucosyltransferase | GDP-β-L-fucose + a B type 2 histo-blood group antigen -> H+ + a B (Lewis y) histo-blood group epitope + GDP | cytosol | - | gp_EGV__NINE____THREE____SEVEN____THREE____FOUR______FOUR____SIX______ONE__ or gp_EGW__ZERO____ONE____ZERO____SIX____SEVEN______FOUR____SIX______ONE__ or gp_EGV__NINE____THREE____SEVEN____THREE____THREE______FOUR____SIX______ONE__ | -
MNXR121538: H type 2 antigen 3-L-fucosyltransferase | GDP-β-L-fucose + an H type 2 histo-blood group antigen -> a Lewis y epitope + H+ + GDP | cytosol | - | gp_EGW__ZERO____ONE____ZERO____SIX____SEVEN______FOUR____SIX______ONE__ or gp_EGV__NINE____THREE____SEVEN____THREE____FOUR______FOUR____SIX______ONE__ or gp_EGV__NINE____THREE____SEVEN____THREE____THREE______FOUR____SIX______ONE__ | -